GCA_013304445.1 (dienerlab/2026_strain_course): UTP and CTP dephosphorylation II
Organism: an organism or community that the file does not name
7 reactions and 11 genes.

- H2O + ATP -> Phosphate + H+ + ADP in the cytosol. ATP phosphohydrolase (protein-secreting) (EC 7.1.2.2), encoded by JAAITA010000007_1_103 or JAAITA010000011_1_77 or JAAITA010000016_1_17 or JAAITA010000001_1_230 or JAAITA010000001_1_72 or JAAITA010000002_1_197 or JAAITA010000010_1_57 or JAAITA010000011_1_71 or JAAITA010000023_1_4 or JAAITA010000035_1_2.
- H2O + UTP -> Phosphate + H+ + UDP in the cytosol. UTP phosphohydrolase (EC 3.6.1.15), no gene assigned.
- H2O + GTP -> Phosphate + H+ + GDP in the cytosol. GTP phosphohydrolase (vesicle-releasing) (EC 3.6.1.15), no gene assigned.
- NH3 + ATP + UTP -> Phosphate + 2 H+ + ADP + CTP in the cytosol. UTP:ammonia ligase(ADP-forming) (EC 6.3.4.2), encoded by JAAITA010000010_1_79.
- H2O + CTP -> Phosphate + H+ + CDP in the cytosol. CTP phosphohydrolase (EC 3.6.1.15), no gene assigned.
- H2O + ATP + L-Glutamine + UTP -> Phosphate + 2 H+ + ADP + L-Glutamate + CTP in the cytosol. UTP:L-glutamine amido-ligase (ADP-forming) (EC 6.3.4.2), encoded by JAAITA010000010_1_79.
- H2O + ITP -> Phosphate + H+ + IDP in the cytosol. ITP phosphohydrolase (EC 3.6.1.15), no gene assigned.

Genes: JAAITA010000007_1_103, JAAITA010000011_1_77, JAAITA010000016_1_17, JAAITA010000001_1_230, JAAITA010000001_1_72, JAAITA010000002_1_197, JAAITA010000010_1_57, JAAITA010000011_1_71, JAAITA010000023_1_4, JAAITA010000035_1_2, JAAITA010000010_1_79